Cardiolipin Biosynthesis CL(i-12:0/18:0/23:0/a-25:0) (SMP0697591)

Organism: Rattus norvegicus
Category: Metabolite Pathway / Metabolic
Propagated by homology from SMP0239956

Description:
Cardiolipin (CL) is an important component of the inner mitochondrial membrane where it constitutes about 20% of the total lipid composition. It is essential for the optimal function of numerous enzymes that are involved in mitochondrial energy metabolism (Wikipedia). Cardiolipin biosynthesis occurs mainly in the mitochondria, but there also exists an alternative synthesis route for CDP-diacylglycerol that takes place in the endoplasmic reticulum. This second route may supplement this pathway. All membrane-localized enzymes are coloured dark green in the image. First, dihydroxyacetone phosphate (or glycerone phosphate) from glycolysis is used by the cytosolic enzyme glycerol-3-phosphate dehydrogenase [NAD(+)] to synthesize sn-glycerol 3-phosphate. Second, the mitochondrial outer membrane enzyme glycerol-3-phosphate acyltransferase esterifies an acyl-group to the sn-1 position of sn-glycerol 3-phosphate to form 1-acyl-sn-glycerol 3-phosphate (lysophosphatidic acid or LPA). Third, the enzyme 1-acyl-sn-glycerol-3-phosphate acyltransferase converts LPA into phosphatidic acid (PA or 1,2-diacyl-sn-glycerol 3-phosphate) by esterifying an acyl-group to the sn-2 position of the glycerol backbone. PA is then transferred to the inner mitochondrial membrane to continue cardiolipin synthesis. Fourth, magnesium-dependent phosphatidate cytidylyltransferase catalyzes the conversion of PA into CDP-diacylglycerol. Fifth, CDP-diacylglycerol--glycerol-3-phosphate 3-phosphatidyltransferase synthesizes phosphatidylglycerophosphate (PGP). Sixth, phosphatidylglycerophosphatase and protein-tyrosine phosphatase dephosphorylates PGP to form phosphatidylglycerol (PG). Last, cardiolipin synthase catalyzes the synthesis of cardiolipin by transferring a phosphatidyl group from a second CDP-diacylglycerol to PG. It requires a divalent metal cation cofactor.

References:
PMID 15057822, PMID 22673903, PMID 15489334, PMID 15632090